One subsystem of gapseq_com (YunliEricHsieh/IMIC), a genome-scale metabolic model of an organism or community that the file does not name: 8 reactions and 20 genes.
The model file names no subsystems; reactions are grouped by the subsystem or pathway that their identifiers have in BiGG, VMH, KEGG or MetaCyc, so a group may be only a fragment of its pathway.

- Glucose-1-phosphate-c0 → D-glucose-6-phosphate-c0 in the c 8. alpha-D-Glucose 1-phosphate 1,6-phosphomutase, encoded by HLX50_01005.
- D-glucose-6-phosphate-c0 → Glucose-1-phosphate-c0 in the c 8. alpha-D-Glucose 1-phosphate 1,6-phosphomutase, encoded by HLX50_05355 or HLX50_09775 or HLX50_10420 or HLX50_18945 or HLX50_19225.
- Glucose-1-phosphate-c0 → beta-D-Glucose 6-phosphate-c0 in the c 8. alpha-D-glucose 1,6-phosphomutase, encoded by HLX50_02800 or HLX50_04975 or HLX50_07435 or HLX50_10565 or HLX50_15330 or HLX50_19340 or HLX50_21555.
- beta-D-Glucose 6-phosphate-c0 → Glucose-1-phosphate-c0 in the c 8. alpha-D-glucose 1,6-phosphomutase, encoded by HLX50_02025.
- Ribose 1-phosphate-c0 → ribose-5-phosphate-c0 in the c 8. D-Ribose 1,5-phosphomutase, encoded by HLX50_10720.
- ribose-5-phosphate-c0 → Ribose 1-phosphate-c0 in the c 8. D-Ribose 1,5-phosphomutase, encoded by HLX50_15205 and HLX50_21835.
- alpha-D-Hexose 1-phosphate-c0 → alpha-D-Hexose 6-phosphate-c0 in the c 8. alpha-D-Hexose 1-phosphate 1,6-phosphomutase, encoded by HLX50_08110.
- alpha-D-Hexose 6-phosphate-c0 → alpha-D-Hexose 1-phosphate-c0 in the c 8. alpha-D-Hexose 1-phosphate 1,6-phosphomutase, encoded by HLX50_04175 and HLX50_04180.

Genes: HLX50_01005, HLX50_10720, HLX50_08110, HLX50_02800, HLX50_04975, HLX50_07435, HLX50_10565, HLX50_15330, HLX50_19340, HLX50_21555, HLX50_05355, HLX50_09775, HLX50_10420, HLX50_18945, HLX50_19225, HLX50_15205, HLX50_21835, HLX50_04175, HLX50_04180, HLX50_02025

Subsystem: glycogen biosynthesis I (from ADP-D-Glucose)